AGORA2 Eubacterium rectale ERR1022318: Aminosugar metabolism
Organism: Eubacterium rectale ERR1022318
9 reactions and 9 genes.

- N-acetyl-D-glucosamine 6-phosphate(2-) + H2O → Acetate + D-Glucosamine 6-phosphate in the cytosol. N-Acetylglucosamine-6-Phosphate Deacetylase (EC 3.5.1.25), encoded by ERR1022318.contigs.RAST.CDS.1496.
- D-Glucosamine 6-phosphate + H2O → D-Fructose 6-phosphate + Ammonium in the cytosol. Glucosamine-6-Phosphate Deaminase (EC 3.5.99.6), encoded by ERR1022318.contigs.RAST.CDS.1497.
- D-Fructose 6-phosphate + L-glutamine → D-Glucosamine 6-phosphate + L-glutamate in the cytosol. Glutamine-Fructose-6-Phosphate Transaminase (EC 2.6.1.16), encoded by ERR1022318.contigs.RAST.CDS.2254.
- N-Acetyl-D-glucosamine 1-phosphate + H+ + UTP → Diphosphate + UDP-N-acetyl-alpha-D-glucosamine(2-) in the cytosol. UDP-N-Acetylglucosamine Diphosphorylase (EC 2.7.7.23), encoded by (unknown gene and ERR1022318.contigs.RAST.CDS.303) or ERR1022318.contigs.RAST.CDS.1855.
- UDP-N-acetyl-alpha-D-glucosamine(2-) ⇌ UDP-N-acetyl-D-mannosamine in the cytosol. UDP-N-acetylglucosamine 2-epimerase (EC 5.1.3.14), no gene assigned.
- UDP-N-acetyl-D-mannosamine + Undecaprenyl diphospho N-acetyl-glucosamine ⇌ N-Acetyl-beta-D-mannosaminyl-1,4-N-acetyl-D- glucosaminyldiphosphoundecaprenol + H+ + UDP in the cytosol. beta-1,4-N-acetylmannosaminyltransferase (EC 2.4.1.187), encoded by ERR1022318.contigs.RAST.CDS.2230.
- UDP-N-acetyl-alpha-D-glucosamine(2-) ⇌ UDP-N-acetyl-D-galactosamine(2-) in the cytosol. UDP-N-Acetylglucosamine 4-Epimerase (EC 5.1.3.7), encoded by ERR1022318.contigs.RAST.CDS.2967.
- Phosphoenolpyruvate + UDP-N-acetyl-alpha-D-glucosamine(2-) ⇌ phosphate + UDP-N-acetyl-3-O-(1-carboxyvinyl)-D-glucosamine in the cytosol. UDP-N-acetylglucosamine 1-carboxyvinyltransferase (EC 2.5.1.7), encoded by ERR1022318.contigs.RAST.CDS.2041.
- UDP-D-galactose(2-) → UDP-D-galacto-1,4-furanose in the cytosol. UDPgalactopyranose mutase (EC 5.4.99.9), encoded by ERR1022318.contigs.RAST.CDS.2537.

Genes: ERR1022318.contigs.RAST.CDS.1496, ERR1022318.contigs.RAST.CDS.1497, ERR1022318.contigs.RAST.CDS.2254, ERR1022318.contigs.RAST.CDS.2230, ERR1022318.contigs.RAST.CDS.2967, ERR1022318.contigs.RAST.CDS.2041, ERR1022318.contigs.RAST.CDS.303, ERR1022318.contigs.RAST.CDS.1855, ERR1022318.contigs.RAST.CDS.2537